A KEGG organism pathway
Organism: Klebsiella ornithinolytica B6 (Prokaryotes > Bacteria > Enterobacteria > Klebsiella)
Genes are placed on KEGG's reference pathway by orthology. The organism may not use every step.

Reaction sequence 1 (genes listed for only part of it)
1. GTP => Formamidopyrimidine nucleoside triphosphate. GTP + H2O <=> Formamidopyrimidine nucleoside triphosphate (R00428, EC 3.5.4.16). Catalysed by GTP cyclohydrolase IA: folE (RORB6_01565).
2. Formamidopyrimidine nucleoside triphosphate => 2,5-Diaminopyrimidine nucleoside triphosphate. Formamidopyrimidine nucleoside triphosphate + H2O <=> 2,5-Diaminopyrimidine nucleoside triphosphate + Formate (R05046, EC 3.5.4.16). Catalysed by GTP cyclohydrolase IA: folE.
3. 2,5-Diaminopyrimidine nucleoside triphosphate <=> 2,5-Diamino-6-(5'-triphosphoryl-3',4'-trihydroxy-2'-oxopentyl)-amino-4-oxopyrimidine (R05048, EC 3.5.4.16). Catalysed by GTP cyclohydrolase IA: folE.
4. 2,5-Diamino-6-(5'-triphosphoryl-3',4'-trihydroxy-2'-oxopentyl)-amino-4-oxopyrimidine => 7,8-Dihydroneopterin 3'-triphosphate. 7,8-Dihydroneopterin 3'-triphosphate + H2O <=> 2,5-Diamino-6-(5'-triphosphoryl-3',4'-trihydroxy-2'-oxopentyl)-amino-4-oxopyrimidine (R04639, EC 3.5.4.16). Catalysed by GTP cyclohydrolase IA: folE.
5. 7,8-Dihydroneopterin 3'-triphosphate => Dihydroneopterin phosphate. 7,8-Dihydroneopterin 3'-triphosphate + H2O <=> Dihydroneopterin phosphate + Diphosphate (R04638, EC 3.6.1.67). Catalysed by dihydroneopterin triphosphate diphosphatase: nudB (RORB6_02850).
6. Dihydroneopterin phosphate => 7,8-Dihydroneopterin. Reaction R04621. No gene is listed for this step.
  Alternative to steps 5-6: 7,8-Dihydroneopterin 3'-triphosphate => 7,8-Dihydroneopterin. 7,8-Dihydroneopterin 3'-triphosphate + 3 H2O <=> 7,8-Dihydroneopterin + 3 Orthophosphate (R04620, EC 3.1.3.1). Catalysed by alkaline phosphatase: RORB6_13595.
7. 7,8-Dihydroneopterin => 6-(Hydroxymethyl)-7,8-dihydropterin. 7,8-Dihydroneopterin <=> Glycolaldehyde + 6-(Hydroxymethyl)-7,8-dihydropterin (R03504, EC 4.1.2.25). Catalysed by 7,8-dihydroneopterin aldolase/epimerase/oxygenase: folB (RORB6_22000).
8. 6-(Hydroxymethyl)-7,8-dihydropterin => 6-Hydroxymethyl-7,8-dihydropterin diphosphate. ATP + 6-(Hydroxymethyl)-7,8-dihydropterin <=> AMP + 6-Hydroxymethyl-7,8-dihydropterin diphosphate (R03503, EC 2.7.6.3). Catalysed by 2-amino-4-hydroxy-6-hydroxymethyldihydropteridine diphosphokinase: RORB6_14470.
9. From the product of step 7: 6-(Hydroxymethyl)-7,8-dihydropterin => Dihydropteroate. 6-(Hydroxymethyl)-7,8-dihydropterin + 4-Aminobenzoate <=> Dihydropteroate + H2O (R03066, EC 2.5.1.15). Catalysed by dihydropteroate synthase: folP (RORB6_21475).
10. From the product of step 8: 6-Hydroxymethyl-7,8-dihydropterin diphosphate => Dihydropteroate. 6-Hydroxymethyl-7,8-dihydropterin diphosphate + 4-Aminobenzoate <=> Diphosphate + Dihydropteroate (R03067, EC 2.5.1.15). Catalysed by dihydropteroate synthase: folP.
11. Dihydropteroate => Dihydrofolate. ATP + Dihydropteroate + L-Glutamate <=> ADP + Orthophosphate + Dihydrofolate (R02237, EC 6.3.2.12, 6.3.2.17). Catalysed by dihydrofolate synthase / folylpolyglutamate synthase: RORB6_00980.
12. Dihydrofolate <=> Tetrahydrofolate. Tetrahydrofolate + NAD+ <=> Dihydrofolate + NADH + H+ (R00936, EC 1.5.1.3). Catalysed by dihydrofolate reductase: folA (RORB6_14990); dihydromonapterin reductase / dihydrofolate reductase: RORB6_05260. Alternatively: Tetrahydrofolate + NADP+ <=> Dihydrofolate + NADPH + H+ (R00939, EC 1.5.1.3). Catalysed by dihydrofolate reductase: folA; dihydromonapterin reductase / dihydrofolate reductase: RORB6_05260.

Reaction sequence 2
1. GTP => Formamidopyrimidine nucleoside triphosphate. Reaction R00428 (folE), as in step 1 of reaction sequence 1.
2. Formamidopyrimidine nucleoside triphosphate => 2,5-Diaminopyrimidine nucleoside triphosphate. Reaction R05046 (folE), as in step 2 of reaction sequence 1.
3. 2,5-Diaminopyrimidine nucleoside triphosphate => 2,5-Diamino-6-(5'-triphosphoryl-3',4'-trihydroxy-2'-oxopentyl)-amino-4-oxopyrimidine. Reaction R05048 (folE), as in step 3 of reaction sequence 1.
4. 2,5-Diamino-6-(5'-triphosphoryl-3',4'-trihydroxy-2'-oxopentyl)-amino-4-oxopyrimidine => 7,8-Dihydroneopterin 3'-triphosphate. Reaction R04639 (folE), as in step 4 of reaction sequence 1.
5. 7,8-Dihydroneopterin 3'-triphosphate => 6-Carboxy-5,6,7,8-tetrahydropterin. 7,8-Dihydroneopterin 3'-triphosphate + H2O <=> 6-Carboxy-5,6,7,8-tetrahydropterin + Acetaldehyde + Triphosphate (R09959, EC 4.1.2.50). Catalysed by 6-pyruvoyltetrahydropterin/6-carboxytetrahydropterin synthase: RORB6_23705.
6. 6-Carboxy-5,6,7,8-tetrahydropterin => 7-Carboxy-7-carbaguanine. 6-Carboxy-5,6,7,8-tetrahydropterin <=> 7-Carboxy-7-carbaguanine + Ammonia (R10002, EC 4.3.99.3). Catalysed by 7-carboxy-7-deazaguanine synthase: RORB6_23700.
7. 7-Carboxy-7-carbaguanine => 7-Cyano-7-carbaguanine. 2 ATP + Ammonia + 7-Carboxy-7-carbaguanine <=> 2 AMP + 2 Diphosphate + 7-Cyano-7-carbaguanine (R09978, EC 6.3.4.20). Catalysed by 7-cyano-7-deazaguanine synthase: RORB6_13190.
8. 7-Cyano-7-carbaguanine => 7-Aminomethyl-7-carbaguanine. 7-Aminomethyl-7-carbaguanine + 2 NADP+ <=> 7-Cyano-7-carbaguanine + 2 NADPH + 2 H+ (R07605, EC 1.7.1.13). Catalysed by 7-cyano-7-deazaguanine reductase: queF (RORB6_23605).

Reaction sequence 3
1. GTP => (8S)-3',8-Cyclo-7,8-dihydroguanosine 5'-triphosphate. GTP + S-Adenosyl-L-methionine + Reduced acceptor <=> (8S)-3',8-Cyclo-7,8-dihydroguanosine 5'-triphosphate + 5'-Deoxyadenosine + L-Methionine + Acceptor (R09394, EC 4.1.99.22). Catalysed by GTP 3',8-cyclase: moaA (RORB6_11145).
2. (8S)-3',8-Cyclo-7,8-dihydroguanosine 5'-triphosphate => Precursor Z. (8S)-3',8-Cyclo-7,8-dihydroguanosine 5'-triphosphate + H2O <=> Precursor Z + Diphosphate (R11372, EC 4.6.1.17). Catalysed by cyclic pyranopterin monophosphate synthase: RORB6_11135.
3. Precursor Z => Molybdopterin. Precursor Z + 2 Thiocarboxy-[sulfur-carrier protein] <=> Molybdopterin + 2 Sulfur-carrier protein (R09395, EC 2.8.1.12). Catalysed by molybdopterin synthase catalytic subunit: moaE (RORB6_11125).
4. Molybdopterin => Adenylated molybdopterin. ATP + Molybdopterin <=> Diphosphate + Adenylated molybdopterin (R09726, EC 2.7.7.75). Catalysed by molybdopterin adenylyltransferase: RORB6_11140; molybdopterin adenylyltransferase: mogA (RORB6_15170).
5. Adenylated molybdopterin => Molybdoenzyme molybdenum cofactor. Adenylated molybdopterin + Molybdate <=> Molybdoenzyme molybdenum cofactor + AMP + H2O (R09735, EC 2.10.1.1). Catalysed by molybdopterin molybdotransferase: RORB6_10885.

Further reactions
  GTP => 2,5-Diamino-6-(5-phospho-D-ribosylamino)pyrimidin-4(3H)-one. GTP + 4 H2O <=> Formate + 2,5-Diamino-6-(5-phospho-D-ribosylamino)pyrimidin-4(3H)-one + 2 Orthophosphate (R00425, EC 3.5.4.25). Catalysed by GTP cyclohydrolase II: ribA (RORB6_08280).
  7,8-Dihydroneopterin 3'-triphosphate => 6-Pyruvoyltetrahydropterin. 7,8-Dihydroneopterin 3'-triphosphate <=> 6-Pyruvoyltetrahydropterin + Triphosphate (R04286, EC 4.2.3.12). Catalysed by 6-pyruvoyltetrahydropterin/6-carboxytetrahydropterin synthase: RORB6_23705.
  7,8-Dihydroneopterin 3'-triphosphate <=> 7,8-Dihydromonapterin 3'-triphosphate (R11082, EC 5.1.99.7). Catalysed by D-erythro-7,8-dihydroneopterin triphosphate epimerase: folX (RORB6_01045).
  7,8-Dihydroneopterin => 7,8-Dihydroxanthopterin. 7,8-Dihydroneopterin + Oxygen <=> 7,8-Dihydroxanthopterin + Formate + Glycolaldehyde (R11037, EC 1.13.11.81). Catalysed by 7,8-dihydroneopterin aldolase/epimerase/oxygenase: folB.
  7,8-Dihydroneopterin <=> 7,8-Dihydromonapterin (R11073, EC 5.1.99.8). Catalysed by 7,8-dihydroneopterin aldolase/epimerase/oxygenase: folB.
  7,8-Dihydromonapterin => 5,6,7,8-Tetrahydromonapterin. 5,6,7,8-Tetrahydromonapterin + NADP+ <=> 7,8-Dihydromonapterin + NADPH + H+ (R11019, EC 1.5.1.50). Catalysed by dihydromonapterin reductase / dihydrofolate reductase: RORB6_05260.
  4-(beta-D-Ribofuranosyl)aniline 5'-phosphate + 6-Hydroxymethyl-7,8-dihydropterin diphosphate => N-[(7,8-Dihydropterin-6-yl)methyl]-4-(beta-D-ribofuranosyl)aniline 5'-phosphate. 6-Hydroxymethyl-7,8-dihydropterin diphosphate + 4-(beta-D-Ribofuranosyl)aniline 5'-phosphate <=> N-[(7,8-Dihydropterin-6-yl)methyl]-4-(beta-D-ribofuranosyl)aniline 5'-phosphate + Diphosphate (R10339, EC 2.5.1.105). Catalysed by 7,8-dihydropterin-6-yl-methyl-4-(beta-D-ribofuranosyl)aminobenzene 5'-phosphate synthase: RORB6_08920.
  Dihydrofolate <=> Folate. Dihydrofolate + NAD+ <=> Folate + NADH + H+ (R02235, EC 1.5.1.3). Catalysed by dihydrofolate reductase: folA.
  Folate => Tetrahydrofolate. Tetrahydrofolate + 2 NAD+ <=> Folate + 2 NADH + 2 H+ (R00937, EC 1.5.1.3). Catalysed by dihydrofolate reductase: folA.
  Tetrahydrofolate <=> THF-L-glutamate. ATP + Tetrahydrofolate + L-Glutamate <=> ADP + Orthophosphate + THF-L-glutamate (R00942, EC 6.3.2.17). Catalysed by dihydrofolate synthase / folylpolyglutamate synthase: RORB6_00980.
  Folate => Tetrahydrofolate. Tetrahydrofolate + 2 NADP+ <=> Folate + 2 NADPH + 2 H+ (R00940, EC 1.5.1.3). Catalysed by dihydrofolate reductase: folA.
  Dihydrofolate <=> Folate. Dihydrofolate + NADP+ <=> Folate + NADPH + H+ (R02236, EC 1.5.1.3). Catalysed by dihydrofolate reductase: folA.
  7,8-Dihydrobiopterin => Tetrahydrobiopterin. Tetrahydrobiopterin + NADP+ <=> 7,8-Dihydrobiopterin + NADPH + H+ (R11765, EC 1.5.1.3). Catalysed by dihydrofolate reductase: folA.
  Molybdoenzyme molybdenum cofactor => Guanylyl molybdenum cofactor. Molybdoenzyme molybdenum cofactor + GTP <=> Guanylyl molybdenum cofactor + Diphosphate (R11581, EC 2.7.7.77). Catalysed by molybdenum cofactor guanylyltransferase: mobA (RORB6_18500).
  Molybdoenzyme molybdenum cofactor => Cytidylyl molybdenum cofactor. Molybdoenzyme molybdenum cofactor + CTP <=> Cytidylyl molybdenum cofactor + Diphosphate (R11582, EC 2.7.7.76). Catalysed by molybdenum cofactor cytidylyltransferase: RORB6_04790.
  Chorismate => 4-Amino-4-deoxychorismate. Chorismate + L-Glutamine <=> 4-Amino-4-deoxychorismate + L-Glutamate (R01716, EC 2.6.1.85). Catalysed by para-aminobenzoate synthetase component II: RORB6_20700; para-aminobenzoate synthetase component I: pabB (RORB6_03140).
  4-Amino-4-deoxychorismate => 4-Aminobenzoate. 4-Amino-4-deoxychorismate <=> 4-Aminobenzoate + Pyruvate (R05553, EC 4.1.3.38). Catalysed by 4-amino-4-deoxychorismate lyase: RORB6_09190.
  THF-polyglutamate <=> THF-polyglutamate. ATP + THF-polyglutamate(n) + L-Glutamate <=> ADP + Orthophosphate + THF-polyglutamate(n+1) (R04241, EC 6.3.2.17). Catalysed by dihydrofolate synthase / folylpolyglutamate synthase: RORB6_00980.

This pathway is Folate biosynthesis - Klebsiella ornithinolytica B6.
KEGG pathway ror00790
Class: Metabolism > Metabolism of cofactors and vitamins

Modules complete in this genome
  Tetrahydrofolate biosynthesis, GTP => THF (M00126)
  Molybdenum cofactor biosynthesis, GTP => molybdenum cofactor (M00880)
  PreQ1 biosynthesis, GTP => 7-Aminomethyl-7-deazaguanine (M00988)
